One subsystem of Path2Models BMID000000140428, a genome-scale metabolic model of Brucella melitensis biotype 1 (strain 16M / ATCC 23456 / NCTC 10094): 22 reactions and 26 genes.
The model assigns no subsystems; reactions are grouped by the KEGG pathway of their KEGG reaction, so a group may be only a fragment of its pathway. Arrows are two-way because the pipeline did not curate directions.

1. 10-Formyltetrahydrofolate:L-methionyl-tRNA N-formyltransferase, EC 2.1.2.9
   (6S)-5,6,7,8-tetrahydrofolate + N-formylmethionyl-tRNA(fMet) <=> 10-formyltetrahydrofolate(2-) + Met-tRNA(Met)  (intracellular)
   Genes: fmt
   KEGG R03940

2. L-Methionine:tRNAMet ligase (AMP-forming), EC 6.1.1.10
   H(+) + diphosphate(3-) + AMP + Met-tRNA(Met) <=> ATP + L-methionine zwitterion + tRNA(Met)  (intracellular)
   Genes: metG
   KEGG R03659

3. L-Cysteine:tRNA(Cys) ligase (AMP-forming), EC 6.1.1.16
   H(+) + ATP + L-cysteine zwitterion + tRNA(Cys) <=> diphosphate(3-) + AMP + L-cysteinyl-tRNA(Cys)  (intracellular)
   Genes: cysS
   KEGG R03650

4. L-glutamate:tRNA(Glu) ligase (AMP-forming), EC 6.1.1.17, 6.1.1.24
   ATP + L-glutamate + tRNA(Glu) <=> diphosphate(3-) + AMP + L-glutamyl-tRNA(Glu)  (intracellular)
   Genes: gltX or gltX
   KEGG R05578

5. Glu-tRNA(Gln):L-glutamine amido-ligase(ADP-forming), EC 6.3.5.7
   H2O + ATP + L-glutamine zwitterion + L-glutamyl-tRNA(Glu) <=> 2 H(+) + ADP + L-glutamate + Gln-tRNA(Gln) + phosphate  (intracellular)
   Genes: gatB or BME_RS06845 or BME_RS11610 or gatC or gatA
   KEGG R03905

6. Asp-tRNA(Asn):L-glutamine amido-ligase (ADP-forming), EC 6.3.5.6
   H2O + ATP + L-glutamine zwitterion + L-aspartyl-tRNA(Asn) <=> 2 H(+) + ADP + L-glutamate + Asn-tRNA(Asn) + phosphate  (intracellular)
   Genes: gatB or BME_RS06845 or BME_RS11610 or gatC or gatA
   KEGG R04212

7. L-Isoleucine:tRNA(Ile) ligase (AMP-forming), EC 6.1.1.5
   H(+) + diphosphate(3-) + AMP + L-isoleucyl-tRNA(Ile) <=> L-isoleucine zwitterion + ATP + tRNA(Ile)  (intracellular)
   Genes: ileS
   KEGG R03656

8. L-Histidine:tRNA(His) ligase (AMP-forming), EC 6.1.1.21
   H(+) + diphosphate(3-) + AMP + L-histidyl-tRNA(His) <=> L-histidine zwitterion + ATP + tRNA(His)  (intracellular)
   Genes: hisS
   KEGG R03655

9. L-Phenylalanine:tRNA(Ala) ligase (AMP-forming), EC 6.1.1.20
   H(+) + diphosphate(3-) + AMP + L-phenylalanyl-tRNA(Phe) <=> ATP + tRNA(Phe) + L-phenylalanine  (intracellular)
   Genes: pheT or pheS
   KEGG R03660

10. L-Arginine:tRNA(Arg) ligase (AMP-forming), EC 6.1.1.19
   2 H(+) + diphosphate(3-) + AMP + Arg-tRNA(Arg) <=> ATP + L-argininium(1+) + tRNA(Arg)  (intracellular)
   Genes: argS
   KEGG R03646

11. glycine:tRNA(Gly) ligase (AMP-forming), EC 6.1.1.14
   H(+) + diphosphate(3-) + AMP + glycyl-tRNA(Gly) <=> glycine + ATP + tRNA(Gly)  (intracellular)
   Genes: glyS or BME_RS07630
   KEGG R03654

12. L-Aspartate:tRNA(Asp) ligase (AMP-forming), EC 6.1.1.12, 6.1.1.23
   ATP + L-aspartate(1-) + tRNA(Asp) <=> diphosphate(3-) + AMP + L-aspartyl-tRNA(Asn)  (intracellular)
   Genes: aspS
   KEGG R05577

13. L-Serine:tRNA(Ser) ligase (AMP-forming), EC 6.1.1.11
   H(+) + diphosphate(3-) + AMP + L-seryl-tRNA(Ser) <=> ATP + L-serine + tRNA(Ser)  (intracellular)
   Genes: serS
   KEGG R03662

14. L-serine:tRNASec ligase (AMP-forming), EC 6.1.1.11
   H(+) + ATP + L-serine + tRNA(Sec) <=> diphosphate(3-) + AMP + L-seryl-tRNA(Sec)  (intracellular)
   Genes: serS
   KEGG R08218

15. L-Valine:tRNAVal ligase (AMP-forming), EC 6.1.1.9
   H(+) + diphosphate(3-) + AMP + L-valyl-tRNA(Val) <=> L-valine zwitterion + ATP + tRNA(Val)  (intracellular)
   Genes: BME_RS05140
   KEGG R03665

16. L-Alanine:tRNA(Ala) ligase (AMP-forming), EC 6.1.1.7
   H(+) + diphosphate(3-) + AMP + Ala-tRNA(Ala) <=> ATP + L-alanine zwitterion + tRNA(Ala)  (intracellular)
   Genes: alaS
   KEGG R03038

17. L-Lysine:tRNALys ligase (AMP-forming), EC 6.1.1.6
   H(+) + ATP + L-lysinium(1+) + MNXM95609 <=> diphosphate(3-) + AMP + L-lysyl-tRNA(Lys)  (intracellular)
   Genes: BME_RS12630
   KEGG R03658

18. L-Leucine:tRNA(Leu) ligase (AMP-forming), EC 6.1.1.4
   H(+) + diphosphate(3-) + AMP + Leu-tRNA(Leu) <=> L-leucine zwitterion + ATP + tRNA(Leu)  (intracellular)
   Genes: leuS
   KEGG R03657

19. L-Threonine:tRNA(Thr) ligase (AMP-forming), EC 6.1.1.3
   H(+) + diphosphate(3-) + AMP + L-threonyl-tRNA(Thr) <=> L-threonine zwitterion + ATP + tRNA(Thr)  (intracellular)
   Genes: thrS
   KEGG R03663

20. L-Tryptophan -tRNA(Trp) ligase (AMP-forming), EC 6.1.1.2
   H(+) + diphosphate(3-) + AMP + L-tryptophyl-tRNA(Trp) <=> ATP + tRNA(Trp) + L-tryptophan zwitterion  (intracellular)
   Genes: trpS
   KEGG R03664

21. L-Tyrosine:tRNA(Tyr) ligase (AMP-forming), EC 6.1.1.1
   H(+) + diphosphate(3-) + AMP + L-tyrosyl-tRNA(Tyr) <=> ATP + L-tyrosine zwitterion + tRNA(Tyr)  (intracellular)
   Genes: tyrS
   KEGG R02918

22. L-proline:tRNA(Pro) ligase (AMP-forming), EC 6.1.1.15
   H(+) + diphosphate(3-) + AMP + L-prolyl-tRNA(Pro) <=> L-proline + ATP + tRNA(Pro)  (intracellular)
   Genes: proS
   KEGG R03661

Genes: fmt, gltX, ileS, hisS, pheT, pheS, argS, cysS, glyS, BME_RS07630, aspS, serS, metG, BME_RS05140, alaS, BME_RS12630, leuS, thrS, trpS, tyrS, proS, gatB, BME_RS06845, BME_RS11610, gatC, gatA

Subsystem: Aminoacyl-tRNA biosynthesis